Pathway: Carbon metabolism - Corynebacterium diphtheriae HC03
KEGG pathway cdr01200
Organism: Corynebacterium diphtheriae HC03 (Prokaryotes > Bacteria > Actinomycetota > Corynebacterium)
Genes are placed on KEGG's reference pathway by orthology. The organism may not use every step.
Class: Pathway map

Carbon metabolism is the most basic aspect of life. This map presents an overall view of central carbon metabolism, where the number of carbons is shown for each compound denoted by a circle, excluding a cofactor (CoA, CoM, THF, or THMPT) that is replaced by an asterisk. The map contains carbon utilization pathways of glycolysis (map00010), pentose phosphate pathway (map00030), and citrate cycle (map00020), and six known carbon fixation pathways (map00710 and map00720) as well as some pathways of methane metabolism (map00680). The six carbon fixation pathways are: (1) reductive pentose phosphate cycle (Calvin cycle) in plants and cyanobacteria that perform oxygenic photosynthesis, (2) reductive citrate cycle in photosynthetic green sulfur bacteria and some chemolithoautotrophs, (3) 3-hydroxypropionate bi-cycle in photosynthetic green nonsulfur bacteria, two variants of 4-hydroxybutyrate pathways in Crenarchaeota called (4) hydroxypropionate-hydroxybutyrate cycle and (5) dicarboxylate-hydroxybutyrate cycle, and (6) reductive acetyl-CoA pathway in methanogenic bacteria.

Pentose phosphate pathway (Pentose phosphate cycle) (module M00004, complete in this genome):
(1) beta-D-Glucose 6-phosphate => D-Glucono-1,5-lactone 6-phosphate. beta-D-Glucose 6-phosphate + NADP+ <=> D-Glucono-1,5-lactone 6-phosphate + NADPH + H+ (R02736, EC 1.1.1.363, 1.1.1.49). Catalysed by glucose-6-phosphate 1-dehydrogenase: zwf (CDHC03_1207). Alternatively: beta-D-Glucose 6-phosphate + NAD+ <=> D-Glucono-1,5-lactone 6-phosphate + NADH + H+ (R10907, EC 1.1.1.363). Catalysed by glucose-6-phosphate 1-dehydrogenase: zwf.
(2) D-Glucono-1,5-lactone 6-phosphate => 6-Phospho-D-gluconate. D-Glucono-1,5-lactone 6-phosphate + H2O <=> 6-Phospho-D-gluconate (R02035, EC 3.1.1.31). Catalysed by 6-phosphogluconolactonase: pgl (CDHC03_1209).
(3) 6-Phospho-D-gluconate => D-Ribulose 5-phosphate. 6-Phospho-D-gluconate + NADP+ <=> D-Ribulose 5-phosphate + CO2 + NADPH + H+ (R01528, EC 1.1.1.44). Catalysed by 6-phosphogluconate dehydrogenase: gnd (CDHC03_1116). Alternatively: 6-Phospho-D-gluconate + NAD+ <=> D-Ribulose 5-phosphate + CO2 + NADH + H+ (R10221, EC 1.1.1.343). Catalysed by 6-phosphogluconate dehydrogenase: gnd.
(4) D-Ribulose 5-phosphate <=> D-Xylulose 5-phosphate (R01529, EC 5.1.3.1). Catalysed by ribulose-phosphate 3-epimerase: rpe (CDHC03_1223).
(5) From the product of step 3: D-Ribulose 5-phosphate <=> D-Ribose 5-phosphate. D-Ribose 5-phosphate <=> D-Ribulose 5-phosphate (R01056, EC 5.3.1.6). Catalysed by ribose 5-phosphate isomerase B: rpi (CDHC03_1707).
(6) D-Ribose 5-phosphate + D-Xylulose 5-phosphate <=> Sedoheptulose 7-phosphate + D-Glyceraldehyde 3-phosphate. Sedoheptulose 7-phosphate + D-Glyceraldehyde 3-phosphate <=> D-Ribose 5-phosphate + D-Xylulose 5-phosphate (R01641, EC 2.2.1.1). Catalysed by transketolase: tkt (CDHC03_1205).
(7) Sedoheptulose 7-phosphate + D-Glyceraldehyde 3-phosphate <=> D-Erythrose 4-phosphate + D-Fructose 6-phosphate (R08575, EC 2.2.1.2). Catalysed by transaldolase: tal (CDHC03_1206).
(8) D-Erythrose 4-phosphate + D-Xylulose 5-phosphate <=> D-Fructose 6-phosphate + D-Glyceraldehyde 3-phosphate. D-Fructose 6-phosphate + D-Glyceraldehyde 3-phosphate <=> D-Erythrose 4-phosphate + D-Xylulose 5-phosphate (R01067, EC 2.2.1.1). Catalysed by transketolase: tkt.
(9) D-Fructose 6-phosphate <=> alpha-D-Glucose 6-phosphate. alpha-D-Glucose 6-phosphate <=> D-Fructose 6-phosphate (R13199, EC 5.3.1.9). Catalysed by glucose-6-phosphate isomerase: pgi (CDHC03_0745).
(10) alpha-D-Glucose 6-phosphate <=> beta-D-Glucose 6-phosphate (R02739, EC 5.3.1.9). Catalysed by glucose-6-phosphate isomerase: pgi.

Glycolysis (Embden-Meyerhof pathway), glucose => pyruvate (module M00001, complete in this genome):
(1) alpha-D-Glucose => alpha-D-Glucose 6-phosphate. ATP + alpha-D-Glucose <=> ADP + alpha-D-Glucose 6-phosphate (R01786, EC 2.7.1.2). Catalysed by glucokinase: CDHC03_0442, glk (CDHC03_1531). Alternatively: Polyphosphate + alpha-D-Glucose <=> Polyphosphate + alpha-D-Glucose 6-phosphate (R02189, EC 2.7.1.63). Catalysed by polyphosphate glucokinase: ppgK (CDHC03_1327).
(2) alpha-D-Glucose 6-phosphate <=> D-Fructose 6-phosphate. Reaction R13199 (pgi), as in step 9 of module M00004.
(3) D-Fructose 6-phosphate => D-Fructose 1,6-bisphosphate. ATP + D-Fructose 6-phosphate <=> ADP + D-Fructose 1,6-bisphosphate (R00756, EC 2.7.1.11). Catalysed by ATP-dependent phosphofructokinase / diphosphate-dependent phosphofructokinase: pfkA (CDHC03_0993).
(4) D-Fructose 1,6-bisphosphate <=> Glycerone phosphate + D-Glyceraldehyde 3-phosphate (R01068, EC 4.1.2.13). Catalysed by fructose-bisphosphate aldolase, class II: fda (CDHC03_1987).
(5) Glycerone phosphate <=> D-Glyceraldehyde 3-phosphate. D-Glyceraldehyde 3-phosphate <=> Glycerone phosphate (R01015, EC 5.3.1.1). Catalysed by triosephosphate isomerase (TIM): tpi (CDHC03_1211).
(6) D-Glyceraldehyde 3-phosphate <=> 3-Phospho-D-glyceroyl phosphate. D-Glyceraldehyde 3-phosphate + Orthophosphate + NAD+ <=> 3-Phospho-D-glyceroyl phosphate + NADH + H+ (R01061, EC 1.2.1.12). Catalysed by glyceraldehyde 3-phosphate dehydrogenase (phosphorylating): gapB (CDHC03_0799), gapA (CDHC03_1213).
(7) 3-Phospho-D-glyceroyl phosphate <=> 3-Phospho-D-glycerate. ATP + 3-Phospho-D-glycerate <=> ADP + 3-Phospho-D-glyceroyl phosphate (R01512, EC 2.7.2.3). Catalysed by phosphoglycerate kinase: pgk (CDHC03_1212).
(8) 3-Phospho-D-glycerate <=> 2-Phospho-D-glycerate. 2-Phospho-D-glycerate <=> 3-Phospho-D-glycerate (R01518, EC 5.4.2.11). Catalysed by 2,3-bisphosphoglycerate-dependent phosphoglycerate mutase: gpmA (CDHC03_0318).
(9) 2-Phospho-D-glycerate <=> Phosphoenolpyruvate. 2-Phospho-D-glycerate <=> Phosphoenolpyruvate + H2O (R00658, EC 4.2.1.11). Catalysed by enolase 1/2/3: eno (CDHC03_0822).
(10) Phosphoenolpyruvate => Pyruvate. ATP + Pyruvate <=> ADP + Phosphoenolpyruvate (R00200, EC 2.7.1.40). Catalysed by pyruvate kinase: pyk (CDHC03_1466).

Citrate cycle (TCA cycle, Krebs cycle) (module M00009, complete in this genome):
(1) Acetyl-CoA + Oxaloacetate <=> Citrate. Citrate + CoA <=> Acetyl-CoA + H2O + Oxaloacetate (R00351, EC 2.3.3.1). Catalysed by citrate synthase: gltA (CDHC03_0708).
(2) Citrate => Isocitrate. Citrate <=> cis-Aconitate + H2O (R01325, EC 4.2.1.3). Catalysed by aconitate hydratase: acn (CDHC03_1187). Then: Isocitrate <=> cis-Aconitate + H2O (R01900, EC 4.2.1.3). Catalysed by aconitate hydratase: acn. Alternatively: Citrate <=> Isocitrate (R01324, EC 4.2.1.3). Catalysed by aconitate hydratase: acn.
(3) Isocitrate => 2-Oxoglutarate. Isocitrate + NADP+ <=> Oxalosuccinate + NADPH + H+ (R01899, EC 1.1.1.42). Catalysed by isocitrate dehydrogenase: icd (CDHC03_0555). Then: Oxalosuccinate <=> 2-Oxoglutarate + CO2 (R00268, EC 1.1.1.42). Catalysed by isocitrate dehydrogenase: icd. Alternatively: Isocitrate + NADP+ <=> 2-Oxoglutarate + CO2 + NADPH + H+ (R00267, EC 1.1.1.42). Catalysed by isocitrate dehydrogenase: icd.
(4) 2-Oxoglutarate + Enzyme N6-(lipoyl)lysine => [Dihydrolipoyllysine-residue succinyltransferase] S-succinyldihydrolipoyllysine. 2-Oxoglutarate + Thiamin diphosphate <=> 3-Carboxy-1-hydroxypropyl-ThPP + CO2 (R00621, EC 1.2.4.2). Catalysed by multifunctional 2-oxoglutarate metabolism enzyme: sucA (CDHC03_0906). Then: 3-Carboxy-1-hydroxypropyl-ThPP + Enzyme N6-(lipoyl)lysine <=> [Dihydrolipoyllysine-residue succinyltransferase] S-succinyldihydrolipoyllysine + Thiamin diphosphate (R03316, EC 1.2.4.2). Catalysed by multifunctional 2-oxoglutarate metabolism enzyme: sucA. Alternatively: 2-Oxoglutarate + Enzyme N6-(lipoyl)lysine <=> [Dihydrolipoyllysine-residue succinyltransferase] S-succinyldihydrolipoyllysine + CO2 (R01700, EC 1.2.4.2). Catalysed by multifunctional 2-oxoglutarate metabolism enzyme: sucA.
(5) [Dihydrolipoyllysine-residue succinyltransferase] S-succinyldihydrolipoyllysine => Succinyl-CoA + Enzyme N6-(dihydrolipoyl)lysine. Succinyl-CoA + Enzyme N6-(dihydrolipoyl)lysine <=> CoA + [Dihydrolipoyllysine-residue succinyltransferase] S-succinyldihydrolipoyllysine (R02570, EC 2.3.1.61). Catalysed by multifunctional 2-oxoglutarate metabolism enzyme: sucA.
(6) Enzyme N6-(dihydrolipoyl)lysine => Enzyme N6-(lipoyl)lysine. Enzyme N6-(dihydrolipoyl)lysine + NAD+ <=> Enzyme N6-(lipoyl)lysine + NADH + H+ (R07618, EC 1.8.1.4). Catalysed by dihydrolipoyl dehydrogenase: lpd (CDHC03_0297).
(7) Succinyl-CoA <=> Succinate. Succinyl-CoA + Acetate <=> Acetyl-CoA + Succinate (R10343, EC 2.8.3.18). Catalysed by succinyl-CoA:acetate CoA-transferase: cat1 (CDHC03_1785).
(8) Succinate <=> Fumarate. Quinone + Succinate <=> Hydroquinone + Fumarate (R02164, EC 1.3.5.1). Catalysed by succinate dehydrogenase flavoprotein subunit: sdhA (CDHC03_0300); succinate dehydrogenase iron-sulfur subunit: sdhC (CDHC03_0301); succinate dehydrogenase cytochrome b subunit: sdhB (CDHC03_0299).
(9) Fumarate <=> (S)-Malate. (S)-Malate <=> Fumarate + H2O (R01082, EC 4.2.1.2). Catalysed by fumarate hydratase, class II: fum (CDHC03_0842).
(10) (S)-Malate => Oxaloacetate. (S)-Malate + NAD+ <=> Oxaloacetate + NADH + H+ (R00342, EC 1.1.1.37). Catalysed by malate dehydrogenase: mdh (CDHC03_1698). Alternatively: (S)-Malate + Quinone <=> Oxaloacetate + Hydroquinone (R00361, EC 1.1.5.4). Catalysed by malate dehydrogenase (quinone): mqo (CDHC03_1413).

Serine biosynthesis, glycerate-3P => serine (module M00020, complete in this genome):
(1) 3-Phospho-D-glycerate => 3-Phosphonooxypyruvate. 3-Phospho-D-glycerate + NAD+ <=> 3-Phosphonooxypyruvate + NADH + H+ (R01513, EC 1.1.1.95). Catalysed by D-3-phosphoglycerate dehydrogenase / 2-oxoglutarate reductase: serA (CDHC03_1009).
(2) 3-Phosphonooxypyruvate => O-Phospho-L-serine. O-Phospho-L-serine + 2-Oxoglutarate <=> 3-Phosphonooxypyruvate + L-Glutamate (R04173, EC 2.6.1.52). Catalysed by phosphoserine aminotransferase: serC (CDHC03_0707).
(3) O-Phospho-L-serine => L-Serine. O-Phospho-L-serine + H2O <=> L-Serine + Orthophosphate (R00582, EC 3.1.3.3). Catalysed by phosphoserine phosphatase: serB (CDHC03_1749).

Propanoyl-CoA metabolism, propanoyl-CoA => succinyl-CoA (module M00741, complete in this genome):
(1) Propanoyl-CoA => (S)-Methylmalonyl-CoA. ATP + Propanoyl-CoA + HCO3- <=> ADP + Orthophosphate + (S)-Methylmalonyl-CoA (R01859, EC 6.4.1.3). Catalysed by acetyl-CoA/propionyl-CoA/long-chain acyl-CoA carboxylase, biotin carboxylase, biotin carboxyl carrier protein: accBC (CDHC03_0574); propionyl-CoA/long-chain acyl-CoA carboxylase carboxyl transferase subunit: accD1 (CDHC03_0582), pccB1 (CDHC03_0584); acyl-CoA carboxylase epsilon subunit: CDHC03_0581.
(2) (S)-Methylmalonyl-CoA => (R)-Methylmalonyl-CoA. (R)-Methylmalonyl-CoA <=> (S)-Methylmalonyl-CoA (R02765, EC 5.1.99.1). Catalysed by methylmalonyl-CoA/ethylmalonyl-CoA epimerase: CDHC03_0960.
(3) (R)-Methylmalonyl-CoA <=> Succinyl-CoA (R00833, EC 5.4.99.2). Catalysed by methylmalonyl-CoA mutase: sbm (CDHC03_1177), CDHC03_1178.

Cysteine biosynthesis, serine => cysteine (module M00021, complete in this genome):
(1) L-Serine => O-Acetyl-L-serine. L-Serine + Acetyl-CoA <=> O-Acetyl-L-serine + CoA (R00586, EC 2.3.1.30). Catalysed by serine O-acetyltransferase: cysE (CDHC03_1773).
(2) O-Acetyl-L-serine + Hydrogen sulfide => L-Cysteine. O-Acetyl-L-serine + Hydrogen sulfide <=> L-Cysteine + Acetate (R00897, EC 2.5.1.47). Catalysed by cysteine synthase: cysK (CDHC03_1772).

Phosphate acetyltransferase-acetate kinase pathway, acetyl-CoA => acetate (module M00579, complete in this genome):
(1) Acetyl-CoA <=> Acetyl phosphate. Acetyl-CoA + Orthophosphate <=> CoA + Acetyl phosphate (R00230, EC 2.3.1.8). Catalysed by phosphate acetyltransferase: pta (CDHC03_1936).
(2) Acetyl phosphate <=> Acetate. ATP + Acetate <=> ADP + Acetyl phosphate (R00315, EC 2.7.2.1). Catalysed by acetate kinase: ackA (CDHC03_1935).

Reductive pentose phosphate cycle (Calvin cycle) (module M00165, partly present):
(1) CO2 + D-Ribulose 1,5-bisphosphate => 3-Phospho-D-glycerate. Reaction R00024. No gene is listed for this step.
(2) 3-Phospho-D-glycerate <=> 3-Phospho-D-glyceroyl phosphate. Reaction R01512 (pgk), as in step 7 of module M00001.
(3) 3-Phospho-D-glyceroyl phosphate <=> D-Glyceraldehyde 3-phosphate. Reaction R01061 (gapB, gapA), as in step 6 of module M00001.
(4) D-Glyceraldehyde 3-phosphate <=> Glycerone phosphate. Reaction R01015 (tpi), as in step 5 of module M00001.
(5) D-Glyceraldehyde 3-phosphate + Glycerone phosphate <=> D-Fructose 1,6-bisphosphate. Reaction R01068 (fda), as in step 4 of module M00001.
(6) D-Fructose 1,6-bisphosphate => D-Fructose 6-phosphate. D-Fructose 1,6-bisphosphate + H2O <=> D-Fructose 6-phosphate + Orthophosphate (R00762, EC 3.1.3.11). Catalysed by fructose-1,6-bisphosphatase II: fbp (CDHC03_0843).
(7) D-Fructose 6-phosphate + D-Glyceraldehyde 3-phosphate <=> D-Erythrose 4-phosphate + D-Xylulose 5-phosphate. Reaction R01067 (tkt), as in step 8 of module M00004.
(8) D-Erythrose 4-phosphate + Glycerone phosphate => Sedoheptulose 1,7-bisphosphate. Sedoheptulose 1,7-bisphosphate <=> Glycerone phosphate + D-Erythrose 4-phosphate (R01829, EC 4.1.2.13). Catalysed by fructose-bisphosphate aldolase, class II: fda.
(9) From the product of step 7: D-Erythrose 4-phosphate + D-Fructose 6-phosphate <=> Sedoheptulose 7-phosphate + D-Glyceraldehyde 3-phosphate. Reaction R08575 (tal), as in step 7 of module M00004.
(10) From the product of step 8: Sedoheptulose 1,7-bisphosphate => Sedoheptulose 7-phosphate. Reaction R01845. No gene is listed for this step.
(11) Sedoheptulose 7-phosphate + D-Glyceraldehyde 3-phosphate <=> D-Ribose 5-phosphate + D-Xylulose 5-phosphate. Reaction R01641 (tkt), as in step 6 of module M00004.
(12) D-Ribose 5-phosphate <=> D-Ribulose 5-phosphate. Reaction R01056 (rpi), as in step 5 of module M00004.
(13) From the product of step 11: D-Xylulose 5-phosphate <=> D-Ribulose 5-phosphate. Reaction R01529 (rpe), as in step 4 of module M00004.
(14) D-Ribulose 5-phosphate => D-Ribulose 1,5-bisphosphate. Reaction R01523. No gene is listed for this step.

Further reactions:
Acetyl-CoA => Malonyl-CoA. ATP + Acetyl-CoA + HCO3- <=> ADP + Orthophosphate + Malonyl-CoA (R00742, EC 6.4.1.2). Catalysed by acetyl-CoA/propionyl-CoA/long-chain acyl-CoA carboxylase, biotin carboxylase, biotin carboxyl carrier protein: accBC.
Phosphoenolpyruvate => Oxaloacetate. Orthophosphate + Oxaloacetate <=> H2O + Phosphoenolpyruvate + CO2 (R00345, EC 4.1.1.31). Catalysed by phosphoenolpyruvate carboxylase: ppc (CDHC03_1027).
(2S)-Ethylmalonyl-CoA <=> (2R)-Ethylmalonyl-CoA (R09979, EC 5.1.99.1). Catalysed by methylmalonyl-CoA/ethylmalonyl-CoA epimerase: CDHC03_0960.
Pyruvate => Oxaloacetate. ATP + Pyruvate + HCO3- <=> ADP + Orthophosphate + Oxaloacetate (R00344, EC 6.4.1.1). Catalysed by pyruvate carboxylase: pyc (CDHC03_0571).
Hydrogen peroxide => Oxygen. 2 Hydrogen peroxide <=> Oxygen + 2 H2O (R00009, EC 1.11.1.6). Catalysed by catalase: katA (CDHC03_0214).
Glycine => L-Serine. 5,10-Methylenetetrahydrofolate + Glycine + H2O <=> Tetrahydrofolate + L-Serine (R00945, EC 2.1.2.1). Catalysed by glycine hydroxymethyltransferase: glyA (CDHC03_0836).
Glycine => Ammonia. Glycine + Tetrahydrofolate + NAD+ <=> 5,10-Methylenetetrahydrofolate + Ammonia + CO2 + NADH + H+ (R01221, EC 1.4.1.27). Catalysed by dihydrolipoyl dehydrogenase: lpd.
Formate + Tetrahydrofolate => 10-Formyltetrahydrofolate. Tetrahydrofolate + Formate + ATP <=> ADP + Orthophosphate + 10-Formyltetrahydrofolate (R00943, EC 6.3.4.3). Catalysed by formate--tetrahydrofolate ligase: fhs (CDHC03_1156).
10-Formyltetrahydrofolate => 5,10-Methenyltetrahydrofolate. 5,10-Methenyltetrahydrofolate + H2O <=> 10-Formyltetrahydrofolate + H+ (R01655, EC 3.5.4.9). Catalysed by methylenetetrahydrofolate dehydrogenase (NADP+) / methenyltetrahydrofolate cyclohydrolase: folD (CDHC03_0544).
5,10-Methenyltetrahydrofolate => 5,10-Methylenetetrahydrofolate. 5,10-Methylenetetrahydrofolate + NADP+ <=> 5,10-Methenyltetrahydrofolate + NADPH (R01220, EC 1.5.1.5). Catalysed by methylenetetrahydrofolate dehydrogenase (NADP+) / methenyltetrahydrofolate cyclohydrolase: folD.
5,10-Methylenetetrahydrofolate => 5-Methyltetrahydrofolate. 5-Methyltetrahydrofolate + NAD+ <=> 5,10-Methylenetetrahydrofolate + NADH + H+ (R07168, EC 1.5.1.54). Catalysed by methylenetetrahydrofolate reductase (NADH): metF (CDHC03_1523).
Dihydrolipoylprotein => Lipoylprotein. Dihydrolipoylprotein + NAD+ <=> Lipoylprotein + NADH + H+ (R03815, EC 1.8.1.4). Catalysed by dihydrolipoyl dehydrogenase: lpd.
D-Ribose 5-phosphate <=> 5-Phospho-alpha-D-ribose 1-diphosphate. ATP + D-Ribose 5-phosphate <=> AMP + 5-Phospho-alpha-D-ribose 1-diphosphate (R01049, EC 2.7.6.1). Catalysed by ribose-phosphate pyrophosphokinase: prsA (CDHC03_0808).
(Z)-But-2-ene-1,2,3-tricarboxylate <=> (2S,3R)-3-Hydroxybutane-1,2,3-tricarboxylate. (2S,3R)-3-Hydroxybutane-1,2,3-tricarboxylate <=> (Z)-But-2-ene-1,2,3-tricarboxylate + H2O (R04425, EC 4.2.1.99). Catalysed by aconitate hydratase A / 2-methylisocitrate dehydratase: acn.
Pyruvate => Acetyl-CoA. Pyruvate + CoA + NAD+ <=> Acetyl-CoA + CO2 + NADH + H+ (R00209, EC 1.2.1.104). Catalysed by pyruvate dehydrogenase E1 component: aceE (CDHC03_1585); dihydrolipoyl dehydrogenase: lpd; pyruvate dehydrogenase E2 component (dihydrolipoyllysine-residue acetyltransferase): sucB (CDHC03_1551).
2-Oxoglutarate => Succinyl-CoA. 2-Oxoglutarate + CoA + NAD+ <=> Succinyl-CoA + CO2 + NADH + H+ (R08549, EC 1.2.1.105). Catalysed by dihydrolipoyl dehydrogenase: lpd; multifunctional 2-oxoglutarate metabolism enzyme: sucA.
alpha-D-Glucose 6-phosphate <=> beta-D-Fructose 6-phosphate (R02740, EC 5.3.1.9). Catalysed by glucose-6-phosphate isomerase: pgi.
L-Serine => Ammonia + Pyruvate. L-Serine <=> Pyruvate + Ammonia (R00220, EC 4.3.1.17, 4.3.1.19). Catalysed by L-serine dehydratase: sdaA (CDHC03_0417), sdaB (CDHC03_1261); threonine dehydratase: ilvA (CDHC03_1492).
D-Gluconic acid => 6-Phospho-D-gluconate. ATP + D-Gluconic acid <=> ADP + 6-Phospho-D-gluconate (R01737, EC 2.7.1.12). Catalysed by gluconokinase: gntK (CDHC03_0186).

Modules complete in this genome:
Serine biosynthesis, glycerate-3P => serine (M00020)
Cysteine biosynthesis, serine => cysteine (M00021)
Citrate cycle, first carbon oxidation, oxaloacetate => 2-oxoglutarate (M00010)
Citrate cycle, second carbon oxidation, 2-oxoglutarate => oxaloacetate (M00011)
Glycolysis, core module involving three-carbon compounds (M00002)
Pentose phosphate pathway (Pentose phosphate cycle) (M00004)
PRPP biosynthesis, ribose-5P => PRPP (M00005)
Pentose phosphate pathway, oxidative phase, glucose-6P => ribulose-5P (M00006)
Glycolysis (Embden-Meyerhof pathway), glucose => pyruvate (M00001)
Pentose phosphate pathway, non-oxidative phase, fructose-6P => ribose-5P (M00007)
Citrate cycle (TCA cycle, Krebs cycle) (M00009)
Propanoyl-CoA metabolism, propanoyl-CoA => succinyl-CoA (M00741)
Phosphate acetyltransferase-acetate kinase pathway, acetyl-CoA => acetate (M00579)
CAM (Crassulacean acid metabolism), dark (M00168)
Pyruvate oxidation, pyruvate => acetyl-CoA (M00307)
